Lactobacillus_plantarum_WCFS1_SEED_model (Waschina/gapseqEval): Thiamine metabolism
Organism: Lactiplantibacillus plantarum WCFS1
8 reactions and 7 genes.
The model file names no subsystems; reactions are grouped by the subsystem or pathway that their identifiers have in BiGG, VMH, KEGG or MetaCyc, so a group may be only a fragment of its pathway.

- ATP + Thiamin <=> AMP + TPP + H+ in the cytosol_0. ATP thiamine diphosphotransferase (EC 2.7.6.2), encoded by fig|220668.9.peg.1370.
- ATP + H+ + Thiamine phosphate <=> ADP + TPP in the cytosol_0. ATP:thiamin-phosphate phosphotransferase (EC 2.7.4.16), encoded by fig|220668.9.peg.1462.
- H2O + Thiamin => H+ + Toxopyrimidine + 4-Methyl-5--2-hydroxyethyl-thiazole in the cytosol_0. Thiamin hydrolase (EC 3.5.99.2), encoded by fig|220668.9.peg.188.
- ATP + Toxopyrimidine <=> ADP + H+ + 4-Amino-5-phosphomethyl-2-methylpyrimidine in the cytosol_0. ATP:4-amino-5-hydroxymethyl-2-methylpyrimidine 5-phosphotransferase (EC 2.7.1.49), encoded by fig|220668.9.peg.92.
- ATP + H+ + 4-Amino-5-phosphomethyl-2-methylpyrimidine <=> ADP + 4-Amino-2-methyl-5-diphosphomethylpyrimidine in the cytosol_0. ATP:4-amino-2-methyl-5-phosphomethylpyrimidine phosphotransferase (EC 2.7.4.7), encoded by fig|220668.9.peg.92.
- 4-Methyl-5--2-phosphoethyl-thiazole + 4-Amino-2-methyl-5-diphosphomethylpyrimidine <=> PPi + Thiamine phosphate in the cytosol_0. 2 methyl 4 amino 5 hydroxymethylpyrimidine diphosphate 4 methyl 5 2 phosphoethyl thiazole 2 methyl 4 aminopyridine 5 methenyltransferase (EC 2.5.1.3), encoded by fig|220668.9.peg.93.
- ATP + 4-Methyl-5--2-hydroxyethyl-thiazole <=> ADP + H+ + 4-Methyl-5--2-phosphoethyl-thiazole in the cytosol_0. ATP:4-methyl-5-(2-hydroxyethyl)-thiazole 2-phosphotransferase (EC 2.7.1.50), encoded by fig|220668.9.peg.91.
- Pyruvate + H+ + Glyceraldehyde3-phosphate => CO2 + 1-deoxy-D-xylulose5-phosphate in the cytosol_0. 1-Deoxy-D-xylulose-5-phosphate pyruvate-lyase (carboxylating) (EC 2.2.1.7), encoded by fig|220668.9.peg.2192.